1406431.0 (lanl/friendlyNets): Terpenoid backbone biosynthesis
Organism: Massilia sp. WF1
12 reactions and 8 genes.
The model file names no subsystems; reactions are grouped by the subsystem or pathway that their identifiers have in BiGG, VMH, KEGG or MetaCyc, so a group may be only a fragment of its pathway.

1. 1-Deoxy-D-xylulose-5-phosphate isomeroreductase, EC 1.1.1.267
   2-C-methyl-D-erythritol4-phosphate + NADP <-> NADPH + H+ + 1-deoxy-D-xylulose5-phosphate  (cytosol)
   Genes: WP_052233768.1

2. CTP: 2-C-Methyl-D-erythritol 4-phosphate cytidylyltransferase, EC 2.7.7.60
   CTP + 2-C-methyl-D-erythritol4-phosphate -> PPi + 4--cytidine5-diphospho-2-C-methyl-D-erythritol  (cytosol)
   Genes: WP_047826265.1

3. ATP:4-(Cytidine 5'-diphospho)-2-C-methyl-D-erythritol 2-phosphotransferase, EC 2.7.1.148
   4--cytidine5-diphospho-2-C-methyl-D-erythritol + ATP -> ADP + H+ + 2-phospho-4--cytidine5-diphospho-2-C-methyl-D-erythritol  (cytosol)
   Genes: WP_084777142.1

4. 2-Phospho-4-(cytidine 5'-diphospho)-2-C-methyl-D-erythritol CMP-lyase (cyclizing), EC 4.6.1.12
   2-phospho-4--cytidine5-diphospho-2-C-methyl-D-erythritol <-> 2-C-methyl-D-erythritol2-4-cyclodiphosphate + CMP  (cytosol)
   Genes: WP_047826264.1

5. (E)-4-hydroxy-3-methylbut-2-en-1-yl-diphosphate:oxidized ferredoxinoxidoreductase (hydrating), EC 1.17.7.1
   2 H+ + 2-C-methyl-D-erythritol2-4-cyclodiphosphate + 2 Reducedferredoxin -> H2O + 1-Hydroxy-2-methyl-2-butenyl 4-diphosphate + 2 Oxidizedferredoxin  (cytosol)

6. 1-hydroxy-2-methyl-2-(E)-butenyl 4-diphosphate reductase (dmpp), EC 1.17.1.2
   1-Hydroxy-2-methyl-2-butenyl 4-diphosphate + NADH + H+ -> DMAPP + H2O + NAD  (cytosol)
   Genes: WP_197416517.1

7. Dimethylallyl-diphosphate:isopentenyl-diphosphate, EC 2.5.1.1
   Isopentenyldiphosphate + DMAPP -> PPi + H+ + Geranyldiphosphate  (cytosol)

8. Geranyl-diphosphate:isopentenyl-diphosphate geranyltrans-transferase, EC 2.5.1.10
   Geranyldiphosphate + Isopentenyldiphosphate -> PPi + H+ + Farnesyldiphosphate  (cytosol)
   Genes: WP_052233569.1

9. trans,trans-Farnesyl-diphosphate:isopentenyl-diphosphate farnesyltranstransferase, EC 2.5.1.29
   Isopentenyldiphosphate + Farnesyldiphosphate -> Geranylgeranyl diphosphate + PPi + H+  (cytosol)
   Genes: WP_052233503.1

10. (2E,6E)-farnesyl-diphosphate:isopentenyl-diphosphate farnesyltranstransferase (adding 5 isopentenyl units), EC 2.5.1.90
   5 Isopentenyldiphosphate + Farnesyldiphosphate -> 5 PPi + 5 H+ + Farnesylfarnesylgeraniol  (cytosol)
   Genes: WP_047824519.1

11. isopentenyl-diphosphate:NAD(P)+ oxidoreductase, EC 1.17.1.2
   NADPH + H+ + 1-Hydroxy-2-methyl-2-butenyl 4-diphosphate -> H2O + NADP + Isopentenyldiphosphate  (cytosol)
   Genes: WP_197416517.1

12. (2E,6E)-farnesyl-diphosphate:isopentenyl-diphosphate cistransferase (adding 8 isopentenyl units), EC 2.5.1.31
   7 Isopentenyldiphosphate + trans,trans,cis-Geranylgeranyl diphosphate -> 7 PPi + 7 H+ + Bactoprenyl diphosphate  (cytosol)